Energy Production and Conversion in an organism or community that the file does not name
Subsystem of SRR9206497.asm1 (Gibbons-Lab/2021_microbiome_course_data), a genome-scale metabolic model of an organism or community that the file does not name. It holds 4 reactions and 3 genes.
The model file names no subsystems; reactions are grouped by the subsystem or pathway that their identifiers have in BiGG, VMH, KEGG or MetaCyc, so a group may be only a fragment of its pathway.

1. Isocitrate:NADP+ oxidoreductase (decarboxylating)
   Isocitrate + Nicotinamide adenine dinucleotide phosphate <=> H+ + Nicotinamide adenine dinucleotide phosphate - reduced + Oxalosuccinate  (cytosol)
   Genes: k141_62_21

2. Oxalosuccinate carboxy-lyase (2-oxoglutarate-forming)
   H+ + Oxalosuccinate => 2-Oxoglutarate + CO2  (cytosol)
   Genes: k141_62_21

3. Phosphofructokinase (s7p)
   ATP + Sedoheptulose 7-phosphate => ADP + Sedoheptulose 1,7-bisphosphate + H+  (cytosol)
   Genes: k141_62_16

4. Succinate dehydrogenase dehydrogenase (menaquinone 8 as acceptor)
   Flavin adenine dinucleotide oxidized + 2 H+ + Menaquinone 7 + Succinate => Flavin adenine dinucleotide reduced + Fumarate + Menaquinol 7  (cytosol)
   Genes: k141_45_223

Genes: k141_62_21, k141_62_16, k141_45_223